Biosynthesis of nucleotide sugars - Streptomyces noursei ATCC 11455
KEGG pathway snr01250
Organism: Streptomyces noursei ATCC 11455 (Prokaryotes > Bacteria > Actinomycetota > Streptomyces)
Genes are placed on KEGG's reference pathway by orthology. The organism may not use every step.
Class: Pathway map

[UDP-MurNAc biosynthesis, Fru-6P => UDP-MurNAc (module M00995, complete in this genome)]
1. D-Fructose 6-phosphate => D-Glucosamine 6-phosphate. L-Glutamine + D-Fructose 6-phosphate <=> L-Glutamate + D-Glucosamine 6-phosphate (R00768, EC 2.6.1.16). Catalysed by glutamine---fructose-6-phosphate transaminase (isomerizing): SNOUR_23435, SNOUR_26435.
2. D-Glucosamine 6-phosphate => alpha-D-Glucosamine 1-phosphate. alpha-D-Glucosamine 1-phosphate <=> D-Glucosamine 6-phosphate (R02060, EC 5.4.2.10). Catalysed by phosphoglucosamine mutase: glmM (SNOUR_23420).
3. alpha-D-Glucosamine 1-phosphate => N-Acetyl-alpha-D-glucosamine 1-phosphate. Acetyl-CoA + alpha-D-Glucosamine 1-phosphate <=> CoA + N-Acetyl-alpha-D-glucosamine 1-phosphate (R05332, EC 2.3.1.157). Catalysed by bifunctional UDP-N-acetylglucosamine pyrophosphorylase / glucosamine-1-phosphate N-acetyltransferase: glmU (SNOUR_24750).
4. N-Acetyl-alpha-D-glucosamine 1-phosphate => UDP-N-acetyl-alpha-D-glucosamine. UTP + N-Acetyl-alpha-D-glucosamine 1-phosphate <=> Diphosphate + UDP-N-acetyl-alpha-D-glucosamine (R00416, EC 2.7.7.23). Catalysed by bifunctional UDP-N-acetylglucosamine pyrophosphorylase / glucosamine-1-phosphate N-acetyltransferase: glmU.
5. UDP-N-acetyl-alpha-D-glucosamine => UDP-N-acetyl-3-(1-carboxyvinyl)-D-glucosamine. Phosphoenolpyruvate + UDP-N-acetyl-alpha-D-glucosamine <=> UDP-N-acetyl-3-(1-carboxyvinyl)-D-glucosamine + Orthophosphate (R00660, EC 2.5.1.7). Catalysed by UDP-N-acetylglucosamine 1-carboxyvinyltransferase: SNOUR_12065, murA (SNOUR_25750).
6. UDP-N-acetyl-3-(1-carboxyvinyl)-D-glucosamine => UDP-N-acetylmuramate. UDP-N-acetylmuramate + NAD+ <=> UDP-N-acetyl-3-(1-carboxyvinyl)-D-glucosamine + NADH + H+ (R03191, EC 1.3.1.98). Catalysed by UDP-N-acetylmuramate dehydrogenase: murB (SNOUR_23155), SNOUR_28900. Alternatively: UDP-N-acetylmuramate + NADP+ <=> UDP-N-acetyl-3-(1-carboxyvinyl)-D-glucosamine + NADPH + H+ (R03192, EC 1.3.1.98). Catalysed by UDP-N-acetylmuramate dehydrogenase: murB, SNOUR_28900.

[dTDP-L-mycarose biosynthesis (module M00798, complete in this genome)]
1. dTDP-4-oxo-6-deoxy-D-glucose => dTDP-3,4-dioxo-2,6-dideoxy-D-glucose. dTDP-4-oxo-6-deoxy-D-glucose <=> dTDP-3,4-dioxo-2,6-dideoxy-D-glucose + H2O (R05518, EC 4.2.1.159). Catalysed by dTDP-4-dehydro-6-deoxy-alpha-D-glucopyranose 2,3-dehydratase: SNOUR_06865, eryBVI (SNOUR_10090).
2. dTDP-3,4-dioxo-2,6-dideoxy-D-glucose => dTDP-4-oxo-2,6-dideoxy-D-allose. dTDP-3,4-dioxo-2,6-dideoxy-D-glucose + NADPH + H+ <=> dTDP-4-oxo-2,6-dideoxy-D-allose + NADP+ (R11051, EC 1.1.1.-). Catalysed by NDP-hexose C3-ketoreductase / dTDP-4-oxo-2-deoxy-alpha-D-pentos-2-ene 2,3-reductase: SNOUR_10085.
3. dTDP-4-oxo-2,6-dideoxy-D-allose => dTDP-3-methyl-4-oxo-2,6-dideoxy-D-glucose. S-Adenosyl-L-methionine + dTDP-4-oxo-2,6-dideoxy-D-allose <=> S-Adenosyl-L-homocysteine + dTDP-3-methyl-4-oxo-2,6-dideoxy-D-glucose (R08933, EC 2.1.1.-). Catalysed by NDP-4-keto-2,6-dideoxyhexose 3-C-methyltransferase: eryBIII (SNOUR_10065).
4. dTDP-3-methyl-4-oxo-2,6-dideoxy-D-glucose <=> dTDP-3-methyl-4-oxo-2,6-dideoxy-L-allose (R08934, EC 5.1.3.-). Catalysed by NDP-hexose 5-epimerase: SNOUR_06855; 5-epimerase: eryBVII (SNOUR_10130).
5. dTDP-3-methyl-4-oxo-2,6-dideoxy-L-allose => dTDP-L-mycarose. dTDP-3-methyl-4-oxo-2,6-dideoxy-L-allose + NADPH + H+ <=> dTDP-L-mycarose + NADP+ (R06436, EC 1.1.1.-). Catalysed by dTDP-4-keto-6-deoxy-L-hexose 4-reductase: eryBIV (SNOUR_10150).

[GDP-D-Rha4N biosynthesis, Fru-6P => GDP-D-Rha4N (module M01006, complete in this genome)]
1. D-Fructose 6-phosphate <=> D-Mannose 6-phosphate. D-Mannose 6-phosphate <=> D-Fructose 6-phosphate (R00772, EC 5.3.1.8). Catalysed by mannose-6-phosphate isomerase: SNOUR_25380.
2. D-Mannose 6-phosphate <=> D-Mannose 1-phosphate (R01818, EC 5.4.2.8). Catalysed by phosphomannomutase: SNOUR_16695, manB (SNOUR_25365); mannose-1-phosphate guanylyltransferase / phosphomannomutase: SNOUR_34380.
3. D-Mannose 1-phosphate => GDP-mannose. GTP + D-Mannose 1-phosphate <=> Diphosphate + GDP-mannose (R00885, EC 2.7.7.13). Catalysed by mannose-1-phosphate guanylyltransferase: SNOUR_25315; mannose-1-phosphate guanylyltransferase / phosphomannomutase: SNOUR_34380.
4. GDP-mannose => GDP-4-dehydro-6-deoxy-D-mannose. GDP-mannose <=> GDP-4-dehydro-6-deoxy-D-mannose + H2O (R00888, EC 4.2.1.47). Catalysed by GDPmannose 4,6-dehydratase: SNOUR_03815, SNOUR_41365.
5. GDP-4-dehydro-6-deoxy-D-mannose => GDP-4-amino-4,6-dideoxy-alpha-D-mannose. GDP-4-amino-4,6-dideoxy-alpha-D-mannose + 2-Oxoglutarate <=> GDP-4-dehydro-6-deoxy-D-mannose + L-Glutamate (R10460, EC 2.6.1.102). Catalysed by perosamine synthetase: SNOUR_03780, SNOUR_28965, SNOUR_41430.

[dTDP-L-Rha biosynthesis, Glc-1P => dTDP-L-Rha (module M00793, complete in this genome)]
1. D-Glucose 1-phosphate => dTDP-glucose. dTTP + D-Glucose 1-phosphate <=> Diphosphate + dTDP-glucose (R02328, EC 2.7.7.24). Catalysed by glucose-1-phosphate thymidylyltransferase: strD (SNOUR_06870), rmlA (SNOUR_10135).
2. dTDP-glucose => dTDP-4-oxo-6-deoxy-D-glucose. dTDP-glucose <=> dTDP-4-oxo-6-deoxy-D-glucose + H2O (R06513, EC 4.2.1.46). Catalysed by dTDP-glucose 4,6-dehydratase: SNOUR_06875, SNOUR_10140, rmlB (SNOUR_10160).
3. dTDP-4-oxo-6-deoxy-D-glucose <=> dTDP-4-dehydro-beta-L-rhamnose (R06514, EC 5.1.3.13). Catalysed by dTDP-4-dehydrorhamnose 3,5-epimerase: SNOUR_37180.
4. dTDP-4-dehydro-beta-L-rhamnose => dTDP-L-rhamnose. dTDP-L-rhamnose + NADP+ <=> dTDP-4-dehydro-beta-L-rhamnose + NADPH + H+ (R02777, EC 1.1.1.133). Catalysed by dTDP-4-dehydrorhamnose reductase: SNOUR_09470.

[UDP-Gal biosynthesis, Gal => UDP-Gal (module M00554, complete in this genome)]
1. alpha-D-Galactose => alpha-D-Galactose 1-phosphate. ATP + alpha-D-Galactose <=> ADP + alpha-D-Galactose 1-phosphate (R01092, EC 2.7.1.6). Catalysed by galactokinase: SNOUR_04210, galK (SNOUR_24690).
2. alpha-D-Galactose 1-phosphate => UDP-alpha-D-galactose. UDP-glucose + alpha-D-Galactose 1-phosphate <=> D-Glucose 1-phosphate + UDP-alpha-D-galactose (R00955, EC 2.7.7.12). Catalysed by UDPglucose--hexose-1-phosphate uridylyltransferase: galT (SNOUR_24680).

[UDP-Glc biosynthesis, Glc => UDP-Glc (module M00549, partly present)]
1. alpha-D-Glucose => alpha-D-Glucose 6-phosphate. ATP + alpha-D-Glucose <=> ADP + alpha-D-Glucose 6-phosphate (R01786, EC 2.7.1.2). Catalysed by glucokinase: SNOUR_11000, SNOUR_18075, glkA (SNOUR_29725), SNOUR_33410. Alternatively: Polyphosphate + alpha-D-Glucose <=> Polyphosphate + alpha-D-Glucose 6-phosphate (R02189, EC 2.7.1.63). Catalysed by polyphosphate glucokinase: SNOUR_16060.
2. alpha-D-Glucose 6-phosphate => D-Glucose 1-phosphate. Reaction R00959. No gene is listed for this step.
3. D-Glucose 1-phosphate => UDP-glucose. UTP + D-Glucose 1-phosphate <=> Diphosphate + UDP-glucose (R00289, EC 2.7.7.9). Catalysed by UTP--glucose-1-phosphate uridylyltransferase: yngB (SNOUR_24415).

[dTDP-D-desosamine biosynthesis (module M00797, partly present)]
1. dTDP-4-oxo-6-deoxy-D-glucose => dTDP-4-amino-4,6-dideoxy-D-glucose. dTDP-4-amino-4,6-dideoxy-D-glucose + 2-Oxoglutarate <=> dTDP-4-oxo-6-deoxy-D-glucose + L-Glutamate (R02773, EC 2.6.1.33). Catalysed by dTDP-4-amino-4,6-dideoxy-D-glucose transaminase: eryCIV (SNOUR_10120).
2. dTDP-4-amino-4,6-dideoxy-D-glucose => dTDP-3-oxo-4,6-dideoxy-D-glucose. dTDP-4-amino-4,6-dideoxy-D-glucose + S-Adenosyl-L-methionine + Reduced acceptor <=> dTDP-3-oxo-4,6-dideoxy-D-glucose + Ammonia + L-Methionine + 5'-Deoxyadenosine + Acceptor (R08583, EC 4.3.1.30). Catalysed by dTDP-4-amino-4,6-dideoxy-D-glucose ammonia-lyase: eryCV (SNOUR_10125).
3. dTDP-3-oxo-4,6-dideoxy-D-glucose => dTDP-3-amino-3,4,6-trideoxy-D-glucose. Reaction R06426. No gene is listed for this step.
4. dTDP-3-amino-3,4,6-trideoxy-D-glucose => dTDP-D-desosamine. Reaction R06427. No gene is listed for this step.

[Further reactions]
N-Acetyl-D-mannosamine 6-phosphate => N-Acetylneuraminate 9-phosphate. N-Acetylneuraminate 9-phosphate + Orthophosphate <=> N-Acetyl-D-mannosamine 6-phosphate + Phosphoenolpyruvate + H2O (R04435, EC 2.5.1.56). Catalysed by N-acetylneuraminate synthase: SNOUR_16850.
dTDP-4-oxo-2,6-dideoxy-D-allose <=> dTDP-4-oxo-2,6-dideoxy-L-mannose (R06433, EC 5.1.3.-). Catalysed by 5-epimerase: eryBVII.
dTDP-3,4-dioxo-2,6-dideoxy-D-glucose => dTDP-4-oxo-2,6-dideoxy-D-glucose. dTDP-3,4-dioxo-2,6-dideoxy-D-glucose + NADPH + H+ <=> dTDP-4-oxo-2,6-dideoxy-D-glucose + NADP+ (R05526, EC 1.1.1.384). Catalysed by dTDP-3,4-didehydro-2,6-dideoxy-alpha-D-glucose 3-reductase: SNOUR_06850.
dTDP-3-N,N-dimethylamino-2,3,6-trideoxy-4-keto-D-glucose <=> dTDP-3-N,N-dimethylamino-4-oxo-2,3,6-trideoxy-L-allose (R11046, EC 5.1.3.-). Catalysed by 5-epimerase: eryBVII.
D-Glucose 1-phosphate => CDP-glucose. CTP + D-Glucose 1-phosphate <=> Diphosphate + CDP-glucose (R00956, EC 2.7.7.33). Catalysed by glucose-1-phosphate cytidylyltransferase: SNOUR_37215.
UDP-N-acetyl-alpha-D-glucosamine => UDP-N-acetyl-2-amino-2-deoxy-D-glucuronate. UDP-N-acetyl-alpha-D-glucosamine + 2 NAD+ + H2O <=> UDP-N-acetyl-2-amino-2-deoxy-D-glucuronate + 2 NADH + 2 H+ (R00421, EC 1.1.1.136). Catalysed by UDP-N-acetyl-D-glucosamine dehydrogenase: SNOUR_23560.
3-Deoxy-D-manno-octulosonate => CMP-3-deoxy-D-manno-octulosonate. CTP + 3-Deoxy-D-manno-octulosonate <=> Diphosphate + CMP-3-deoxy-D-manno-octulosonate (R03351, EC 2.7.7.38). Catalysed by 3-deoxy-manno-octulosonate cytidylyltransferase (CMP-KDO synthetase): SNOUR_07920.
N-Acetyl-D-mannosamine => N-Acetylneuraminate. N-Acetylneuraminate + Orthophosphate <=> N-Acetyl-D-mannosamine + Phosphoenolpyruvate + H2O (R01804, EC 2.5.1.56). Catalysed by N-acetylneuraminate synthase: SNOUR_16850.
UDP-glucose => UDP-glucuronate. UDP-glucose + H2O + 2 NAD+ <=> UDP-glucuronate + 2 NADH + 2 H+ (R00286, EC 1.1.1.22). Catalysed by UDPglucose 6-dehydrogenase: SNOUR_25120.
UDP-glucose <=> UDP-alpha-D-galactose (R00291, EC 5.1.3.2). Catalysed by UDP-glucose 4-epimerase: SNOUR_10165, SNOUR_22495, galE (SNOUR_24685), exoB (SNOUR_25590).
dTDP-3-amino-2,3,6-trideoxy-C-methyl-D-erythro-hexopyranos-4-ulose <=> dTDP-L-4-oxovancosamine (R06628, EC 5.1.3.-). Catalysed by 5-epimerase: eryBVII.
dTDP-3-amino-2,3,6-trideoxy-4-keto-D-glucose <=> dTDP-3-amino-4-oxo-2,3,6-trideoxy-L-allose (R11138). Catalysed by 5-epimerase: eryBVII.
GDP-mannose => GDP-D-mannuronate. GDP-mannose + H2O + 2 NAD+ <=> GDP-D-mannuronate + 2 NADH + 2 H+ (R00880, EC 1.1.1.132). Catalysed by GDP-mannose 6-dehydrogenase: algD (SNOUR_37270).
dTDP-6-deoxy-beta-L-talose <=> dTDP-L-rhamnose (R10279, EC 5.1.3.25). Catalysed by dTDP-L-rhamnose 4-epimerase: SNOUR_37040.
alpha-D-Glucose 6-phosphate <=> D-Fructose 6-phosphate (R13199, EC 5.3.1.9). Catalysed by glucose-6-phosphate isomerase: pgi (SNOUR_30680).
D-Fructose => D-Fructose 6-phosphate. ATP + D-Fructose <=> ADP + D-Fructose 6-phosphate (R00760, EC 2.7.1.4). Catalysed by fructokinase: SNOUR_30590.

[Modules complete in this genome]
UDP-Gal biosynthesis, Gal => UDP-Gal (M00554)
dTDP-L-mycarose biosynthesis (M00798)
dTDP-L-Rha biosynthesis, Glc-1P => dTDP-L-Rha (M00793)
UDP-GlcNAc biosynthesis, prokaryotes, Fru-6P => UDP-GlcNAc (M00909)
UDP-MurNAc biosynthesis, Fru-6P => UDP-MurNAc (M00995)
GDP-D-Rha4N biosynthesis, Fru-6P => GDP-D-Rha4N (M01006)
GDP-Man biosynthesis, Fru-6P => GDP-Man (M01000)
